One subsystem of SRR9222050.asm1 (Gibbons-Lab/2021_microbiome_course_data), a genome-scale metabolic model of an organism or community that the file does not name: 8 reactions and 10 genes.
The model file names no subsystems; reactions are grouped by the subsystem or pathway that their identifiers have in BiGG, VMH, KEGG or MetaCyc, so a group may be only a fragment of its pathway.

1. Glutaminase, EC 1.4.1.13, 1.4.7.1, 3.5.1.2, 3.5.1.38, 4.3.3.6, 6.3.4.2, 6.3.5.2, 6.3.5.4, 6.3.5.5
   L-Glutamine + H2O => L-Glutamate + Ammonium  (periplasm)
   Genes: k141_27_7

2. UDP N acetylglucosamine diphosphorylase, EC 2.7.7.23
   N-Acetyl-D-glucosamine 1-phosphate + H+ + UTP <=> Diphosphate + UDP-N-acetyl-D-galactosamine  (cytosol)
   Genes: k141_14_1

3. Glutamine synthetase, EC 6.3.1.2
   ATP + L-Glutamate + Ammonium => ADP + L-Glutamine + H+ + Phosphate  (cytosol)
   Genes: k141_28_1

4. Glutaminase, EC 1.4.1.13, 1.4.7.1, 3.5.1.2, 3.5.1.38, 4.3.3.6, 6.3.4.2, 6.3.5.2, 6.3.5.4, 6.3.5.5
   L-Glutamine + H2O => L-Glutamate + Ammonium  (cytosol)
   Genes: k141_27_7 or k141_29_39 or k141_34_236 or k141_34_89 or k141_34_90 or k141_38_87

5. Glutamate dehydrogenase  NAD, EC 1.4.1.2, 1.4.1.3, 1.4.1.4
   L-Glutamate + H2O + NAD+ <=> 2-Oxoglutarate + H+ + NADH + Ammonium  (cytosol)
   Genes: k141_29_18

6. Glutamate dehydrogenase (NADP), EC 1.4.1.13, 1.4.1.3, 1.4.1.4
   L-Glutamate + H2O + NADP+ <=> 2-Oxoglutarate + H+ + NADPH + Ammonium  (cytosol)
   Genes: k141_29_18

7. Glutamate synthase  NADH2, EC 1.4.1.14
   2-Oxoglutarate + L-Glutamine + H+ + NADH => 2 L-Glutamate + NAD+  (cytosol)
   Genes: k141_34_59

8. Glutamate synthase (NADPH), EC 1.4.1.13
   2-Oxoglutarate + L-Glutamine + H+ + NADPH => 2 L-Glutamate + NADP+  (cytosol)
   Genes: k141_34_59

Genes: k141_28_1, k141_29_18, k141_27_7, k141_29_39, k141_34_236, k141_34_89, k141_34_90, k141_38_87, k141_34_59, k141_14_1

Subsystem: Glutamate metabolism